Vancomycin resistance - Yersinia pseudotuberculosis MD67
KEGG pathway ypu01502
Organism: Yersinia pseudotuberculosis MD67 (Prokaryotes > Bacteria > Enterobacteria > Yersinia)
Derived from the reference map by orthology, which does not show that the pathway is active here.
Class: Human Diseases > Drug resistance: antimicrobial

Vancomycin (VCM) is a glycopeptide antibiotic agent that inhibits the synthesis of peptidolgycan in the production of bacterial cell walls. It is active in most Gram-positive bacteria and acts by binding to the D-Ala-D-Ala C-terminus of pentapeptide, thus blocking the addition of subunits to the peptidoglycan backbone. The resistance to VCM was first described among enterococci in the late 1980s in Europe. Subsequently, vancomycin-resistant enteococci (VRE) have been observed in many countries. The genes encoding resistance are carried on plasmids that can tranfer themselves from cell to cell and on tranponsons that can jump from plamids to the chromosome. Up to now, at least six resistance operon types are characterized, namely VanA, VanB, VanC, VanD, VanE and VanG. The VanA and VanB operons are detected on plasmids or in the chromosome, whereas the rest are found in the chromosome. In addition, Streptomyces, which is non-pathogenic, non-glycopeptide-producing actinomycete, also shows high-level resistance to VCM. In Streptomyces, novel genes (vanK and vanJ) are characterized with no counterparts found in the resistance clusters of pathogenic bacteria. The expression of vancomycin resistance pathway is induced by the VanS-VanR two component system, and D-Ala-D-Lac or D-Ala-D-Ser dipsipeptides are formed in place of D-Ala-D-Ala dipeptide. Thus, VCM cannot bind to pentadepsipeptide[D-Lac] or pentadepsipeptide[D-Ser]. The D-Ala-D-Lac variation shows high levels of resistance to VCM, especially in VanA type, wheras the D-Ala-D-Ser variation shows low levels of resistance. The modified pepidoglycan can interact with cross-linking enzymes (PBPs), thus cell wall is successfully formed.

Genes
* BZ21_4074: D-alanine--D-alanine ligase family protein [K01921; EC 6.3.2.4]
* alr (BZ21_3746): alanine racemase [K01775; EC 5.1.1.1]
* murF (BZ21_4068): UDP-N-acetylmuramoyl-tripeptide--D-alanyl-D-alanine ligase family protein [K01929; EC 6.3.2.10]
* mraY (BZ21_4069): phospho-N-acetylmuramoyl-pentapeptide-transferase [K01000; EC 2.7.8.13]
* murG (BZ21_4072): undecaprenyldiphospho-muramoylpentapeptide beta-N-acetylglucosaminyltransferase [K02563; EC 2.4.1.227]
